Fructose and mannose metabolism in Lactiplantibacillus plantarum
Subsystem of Lactobacillus plantarum strain Nizo2258 (Tjmoutinho/Lactobacillus), a genome-scale metabolic model of Lactiplantibacillus plantarum. It holds 7 reactions and 8 genes.
The model file names no subsystems; reactions are grouped by the subsystem or pathway that their identifiers have in BiGG, VMH, KEGG or MetaCyc, so a group may be only a fragment of its pathway.

1. D-sorbitol-6-phosphate:NAD 2-oxidoreductase (rxn03886_c), EC 1.1.1.140
   NAD + Sorbitol 6-phosphate ⇌ NADH + H+ + D-fructose-6-phosphate  (cytosol)
   Genes: 1590_._233_._peg_._2662 or 1590_._233_._peg_._2662

2. ATP:6-deoxy-L-galactose 1-phosphotransferase (rxn02262_c), EC 2.7.1.52
   ATP + L-Fucose ⇌ ADP + H+ + L-Fucose 1-phosphate  (cytosol)
   Genes: 1590_._233_._peg_._682

3. ATP:D-fructose 1-phosphotransferase (rxn00627_c), EC 2.7.1.3
   ATP + D-Fructose ⇌ ADP + H+ + D-fructose-1-phosphate  (cytosol)
   Genes: 1590_._233_._peg_._1197

4. ATP:D-fructose-1-phosphate 6-phosphotransferase (rxn01492_c), EC 2.7.1.56
   ATP + D-fructose-1-phosphate ⇌ ADP + H+ + D-fructose-1,6-bisphosphate  (cytosol)
   Genes: 1590_._233_._peg_._682 or 1590_._233_._peg_._518

5. D-Fructose 1-phosphate D-glyceraldehyde-3-phosphate-lyase (rxn01870_c), EC 4.1.2.13
   D-fructose-1-phosphate ⇌ Glycerone-phosphate + D-Glyceraldehyde  (cytosol)
   Genes: 1590_._233_._peg_._1553

6. L-Rhamnulose-1-phosphate lactaldehyde-lyase (rxn01621_c), EC 4.1.2.19
   L-Rhamnulose 1-phosphate ⇌ Glycerone-phosphate + L-Lactaldehyde  (cytosol)
   Genes: 1590_._233_._peg_._2039 or 1590_._233_._peg_._2273

7. ATP:D-glyceraldehyde 3-phosphotransferase (rxn00780_c), EC 2.7.1.28
   ATP + D-Glyceraldehyde ⇌ ADP + H+ + Glyceraldehyde3-phosphate  (cytosol)
   Genes: 1590_._233_._peg_._2471